Streptomycin biosynthesis in Bartonella quintana RM-11
Subsystem of Path2Models BMID000000142582, a genome-scale metabolic model of Bartonella quintana RM-11. It holds 2 reactions and 3 genes.
The model assigns no subsystems; reactions are grouped by the KEGG pathway of their KEGG reaction, so a group may be only a fragment of its pathway. Arrows are two-way because the pipeline did not curate directions.

reaction | equation | compartment | EC | gene rule | PMID
1D-myo-Inositol 3-phosphate phosphohydrolase | H2O + 1D-myo-inositol 3-phosphate(2-) ⇌ myo-inositol + phosphate | intracellular | 3.1.3.25 | RM11_0240 or RM11_1097 | -
alpha-D-Glucose 1-phosphate 1,6-phosphomutase | beta-D-glucose 6-phosphate(2-) ⇌ alpha-D-glucose 1-phosphate(2-) | intracellular | 5.4.2.2, 5.4.2.5 | RM11_1000 | -

Genes: RM11_0240, RM11_1097, RM11_1000